One subsystem of AGORA2 Mycobacterium avium subsp paratuberculosis K 10, a genome-scale metabolic model of Mycobacterium avium subsp paratuberculosis K 10, version 2.01: 9 reactions and 40 genes.
Reactions are grouped by the subsystem they have in other AGORA2 strains.

reaction | equation | compartment | EC | gene rule | PMID
3-Hydroxyisobutyryl-Coenzyme A Hydrolase | 3-hydroxypropanoyl-CoA(4-) + H2O => 3-hydroxypropionate + CoA + H+ | cytoplasm | 3.1.2.4 | MAP_RS05190 or WP_010949065.1 | -
Aminobutyraldehyde Dehydrogenase | 4-Aminobutanal + H2O + NAD+ => 4-Aminobutanoate + 2 H+ + NADH | cytoplasm | 1.2.1.-, 1.2.1.19, 1.2.1.3 | WP_003873756.1 or WP_015632618.1 or MAP_RS14225 or MAP_RS03065 or WP_003875944.1 or MAP_RS08425 or MAP_RS18055 or WP_003875945.1 or MAP_RS10580 or WP_003874510.1 or MAP_RS18780 or WP_010948959.1 or WP_003875763.1 or WP_015632651.1 or WP_010950057.1 or MAP_RS03865 or MAP_RS11120 or WP_003875492.1 or MAP_RS20270 or MAP_RS11115 or WP_016705823.1 or WP_003875122.1 or WP_003874259.1 or WP_040963275.1 or MAP_RS11920 or MAP_RS18320 or WP_003877006.1 or MAP_RS01570 | -
4-Aminobutyraldehyde:nad[c]+ oxidoreductase | 4-Aminobutanal + H2O + NADP+ <=> 4-Aminobutanoate + 2 H+ + NADPH | cytoplasm | 1.2.1.3 | WP_003875944.1 or MAP_RS08425 or MAP_RS03065 or MAP_RS14225 or WP_015632618.1 or WP_003873756.1 or MAP_RS18780 or MAP_RS10580 or WP_003874510.1 or WP_003875945.1 or MAP_RS18055 or MAP_RS11120 or WP_010950057.1 or WP_015632651.1 or MAP_RS03865 or WP_010948959.1 or WP_003875763.1 or WP_040963275.1 or MAP_RS11920 or MAP_RS18320 or WP_016705823.1 or WP_003874259.1 or WP_003875122.1 or MAP_RS20270 or WP_003875492.1 or MAP_RS11115 | -
Aspartate 1-Decarboxylase | L-aspartate + H+ => beta-alanine + CO2 | cytoplasm | 4.1.1.11, 4.1.1.15 | 262316.17.487.peg | -
B-alanine-pyruvate aminotransferase | beta-alanine + Pyruvate <=> L-alanine + 3-oxopropanoate | cytoplasm | 2.6.1.18 | MAP_RS17720 | -
beta-Alanyl-N(pai)-methyl-L-histidine hydrolase | Anserine + H2O <=> 3-Methylhistidine + beta-alanine | cytoplasm | - | MAP_RS07460 or MAP_RS15265 or MAP_RS03670 or MAP_RS03615 | -
N-(D-1-carboxyethyl)-beta-alanine:NAD+ oxidoreductase(beta-alanine-forming) | beta-Alanopine + H2O + NAD+ <=> beta-alanine + H+ + NADH + Pyruvate | cytoplasm | - | MAP_RS14675 or WP_003875189.1 | -
beta-Alanyl-CoA cmmonia-lyase | beta-Alanyl-CoA <=> H+ + Ammonium + acryloyl-CoA(4-) | cytoplasm | - | WP_003876282.1 or MAP_RS06950 | -
Beta-Aminopropion Aldehyde:NAD+ Oxidoreductase | beta-Aminopropion aldehyde + H2O + NAD+ => beta-alanine + 2 H+ + NADH | cytoplasm | - | MAP_RS03065 or WP_003875944.1 or MAP_RS08425 or WP_003873756.1 or WP_015632618.1 or MAP_RS14225 or MAP_RS10580 or WP_003874510.1 or MAP_RS18780 or MAP_RS18055 or WP_003875945.1 or WP_015632651.1 or WP_010950057.1 or MAP_RS03865 or MAP_RS11120 or WP_010948959.1 or WP_003875763.1 or WP_016705823.1 or WP_003874259.1 or WP_003875122.1 or WP_040963275.1 or MAP_RS11920 or MAP_RS18320 or MAP_RS20270 or WP_003875492.1 or MAP_RS11115 | -

Genes: MAP_RS05190, WP_010949065.1, WP_003873756.1, WP_015632618.1, MAP_RS14225, MAP_RS03065, WP_003875944.1, MAP_RS08425, MAP_RS18055, WP_003875945.1, MAP_RS10580, WP_003874510.1, MAP_RS18780, WP_010948959.1, WP_003875763.1, WP_015632651.1, WP_010950057.1, MAP_RS03865, MAP_RS11120, WP_003875492.1, MAP_RS20270, MAP_RS11115, WP_016705823.1, WP_003875122.1, WP_003874259.1, WP_040963275.1, MAP_RS11920, MAP_RS18320, WP_003877006.1, MAP_RS01570, MAP_RS17720, 262316.17.487.peg, WP_003876282.1, MAP_RS06950, MAP_RS07460, MAP_RS15265, MAP_RS03670, MAP_RS03615, MAP_RS14675, WP_003875189.1

Subsystem: Beta-alanine metabolism